One subsystem of GCA_030296915.1 (dienerlab/2026_strain_course), a genome-scale metabolic model of an organism or community that the file does not name: 3 reactions and 2 genes.

1. L-Glutamate:ammonia ligase (ADP-forming), EC 6.3.1.2
   NH3 + ATP + L-Glutamate -> Phosphate + H+ + ADP + L-Glutamine  (cytosol)
   Genes: AP028031_1_1732 or AP028031_1_774
   KEGG R00253; MetaNetX MNXR100024

2. glutamine synthetase, putative, EC 6.3.1.2
   NH3 + ATP + Undecaprenyl-diphospho-N-acetylmuramoyl-(N-acetylglucosamine)-L-alanyl-D-glutamyl-L-lysyl-D-alanyl-D-alanine -> Phosphate + H+ + ADP + Undecaprenyl-diphospho-N-acetylmuramoyl-(N-acetylglucosamine)-L-alanyl-D-glutaminyl-L-lysyl-D-alanyl-D-alanine  (cytosol)
   Genes: AP028031_1_1732 or AP028031_1_774

3. glutamine synthetase, putative, EC 6.3.1.2
   NH3 + ATP + Undecaprenyl-diphospho-N-acetylmuramoyl--N-acetylglucosamine-L-ala-D-glu-meso-2-6-diaminopimeloyl-D-ala-D-ala -> Phosphate + H+ + ADP + Undecaprenyl-diphospho-N-acetylmuramoyl-(N-acetylglucosamine)-L-alanyl-D-glutaminyl-meso-2,6-diaminopimeloyl-D-alanyl-D-alanine  (cytosol)
   Genes: AP028031_1_1732 or AP028031_1_774

Genes: AP028031_1_1732, AP028031_1_774

Subsystem: L-glutamine biosynthesis I